ecModel (SysBioChalmers/EnzymeConstrained_humanModels), a genome-scale metabolic model of Homo sapiens: subsystems with one or two reactions

1. HMR_6396
   dehydroascorbic acid + H+ + NADPH -> ascorbate + NADP+  (cytosol)
   Genes: GLRX2 or GLRX
Subsystem: Ascorbate and aldarate metabolism

1. HMR 7432
   L-serine [Golgi apparatus] -> L-serine [lysosome]
2. (reversible)
   L-serine [lysosome] -> L-serine [Golgi apparatus]
Subsystem: Transport, Golgi to lysosome

1. HMR_9725
   NADP+ [cytosol] + NADPH [nucleus] -> NADP+ [nucleus] + NADPH [cytosol]
2. (reversible)
   NADP+ [nucleus] + NADPH [cytosol] -> NADP+ [cytosol] + NADPH [nucleus]
Subsystem: Artificial reactions

1. (No1)
   H+ [cytosol] + heptadecanoyl-CoA [cytosol] + NADPH [cytosol] + O2 [cytosol] + 0.00079365 prot_O00767 [extracellular] -> (10Z)-heptadecenoyl-CoA [cytosol] + 2 H2O [cytosol] + NADP+ [cytosol]
   Genes: SCD
2. (No1)
   H+ [cytosol] + heptadecanoyl-CoA [cytosol] + NADPH [cytosol] + O2 [cytosol] + 0.00079365 prot_O00767 [extracellular] -> 9-heptadecenoyl-CoA [cytosol] + 2 H2O [cytosol] + NADP+ [cytosol]
   Genes: SCD
Subsystem: Fatty acid desaturation (odd-chain)